# RNA degradation - Flavobacterium sp. CLA17
KEGG pathway flav03018
Organism: Flavobacterium sp. CLA17 (Prokaryotes > Bacteria > Bacteroidota > Flavobacterium)
Projected from a reference pathway through KEGG orthologs, so not all of it need apply to this organism.
Only part of this genome's gene assignments is listed here.
Class: Genetic Information Processing > Folding, sorting and degradation

Genes:
* pfkA (HAV12_007930): 6-phosphofructokinase 1 [K00850; EC 2.7.1.11]
* ppk1 (HAV12_008235): polyphosphate kinase [K00937; EC 2.7.4.1]
* ppk1 (HAV12_013595): polyphosphate kinase [K00937; EC 2.7.4.1]
* eno (HAV12_004055): enolase 1/2/3 [K01689; EC 4.2.1.11]
* rho (HAV12_007500): transcription termination factor Rho [K03628]
* dnaK (HAV12_015775): molecular chaperone DnaK [K04043]
* groL (HAV12_019700): chaperonin GroEL [K04077; EC 5.6.1.7]
* rnr (HAV12_000955): ribonuclease R [K12573; EC 3.1.13.1]
* rny (HAV12_005155): ribonucrease Y [K18682; EC 3.1.-.-]
